One subsystem of EMBL GEMs Lactobacillus parabuchneri FAM21731, a genome-scale metabolic model of Lactobacillus parabuchneri FAM21731: 3 reactions and 2 genes.
The model file names no subsystems; reactions are grouped by the subsystem or pathway that their identifiers have in BiGG, VMH, KEGG or MetaCyc, so a group may be only a fragment of its pathway.

- Allantoin [extracellular space] + H+ [extracellular space] <=> Allantoin [cytosol] + H+ [cytosol]. Allantoin transport in via proton symport, encoded by ILQ00_RS06335.
- ATP + Deoxyadenosine => ADP + DAMP + H+ in the cytosol. Deoxyadenosine kinase (EC 2.7.1.76), encoded by ILQ00_RS07935.
- ATP + IDP => ADP + ITP in the cytosol. Nucleoside diphosphate kinase  ATPIDP (EC 2.7.4.6), no gene assigned.

Subsystem: Purine metabolism